Inorganic Ion Transport and Metabolism in an organism or community that the file does not name
Subsystem of SRR9222136.asm1 (Gibbons-Lab/2021_microbiome_course_data), a genome-scale metabolic model of an organism or community that the file does not name. It holds 58 reactions and 53 genes.
The model file names no subsystems; reactions are grouped by the subsystem or pathway that their identifiers have in BiGG, VMH, KEGG or MetaCyc, so a group may be only a fragment of its pathway.

1. Calcium / sodium antiporter (1:1) (CAt6pp)
   Calcium [cytosol] + Sodium [periplasm] <=> Calcium [periplasm] + Sodium [cytosol]
   Genes: k141_65_34
   Rhea 29255, 29256; MetaNetX MNXR96460

2. Copper (Cu+2) ABC transporter (periplasm) (CU2abcpp), EC 3.6.3.4
   ATP [cytosol] + Copper [cytosol] + H2O [cytosol] => ADP [cytosol] + Copper [periplasm] + H+ [cytosol] + Phosphate [cytosol]
   Genes: k141_19_80 or k141_73_451
   Rhea 10376, 10377; MetaNetX MNXR96950

3. 23dhbsz3  Fe III import (DHBSZ3FEtonex)
   2-3-dihydroxybenzoylserine trimer-Fe-III [extracellular space] + H+ [periplasm] => 2-3-dihydroxybenzoylserine trimer-Fe-III [periplasm] + H+ [cytosol]
   Genes: k141_59_138 or k141_59_187
   MetaNetX MNXR97373

4. 23dhbsz3 Fe III transport via ABC system periplasm (DHBSZ3FEabcpp)
   ATP [cytosol] + 2-3-dihydroxybenzoylserine trimer-Fe-III [periplasm] + H2O [cytosol] => ADP [cytosol] + 2-3-dihydroxybenzoylserine trimer-Fe-III [cytosol] + H+ [cytosol] + Phosphate [cytosol]
   Genes: k141_44_309 and k141_44_310
   MetaNetX MNXR97371

5. Fe3dhbzs3 Fe III reduction and offloading (FEDHBZS3R1)
   FADH2 + 2 2-3-dihydroxybenzoylserine trimer-Fe-III => 2 2-3-dihydroxybenzoylserine trimer + FAD + 2 Fe2+ + 4 H+  (cytosol)
   MetaNetX MNXR99539

6. 23DHBS polymer hydrolase (DHBZS3H)
   2-3-dihydroxybenzoylserine trimer + H2O => 2-3-dihydroxybenzoylserine dimer + 2,3-dihydroxybenzoylserine + H+  (cytosol)
   MetaNetX MNXR97376

7. 23DHBS polymer hydrolase (DHBZS2H)
   2-3-dihydroxybenzoylserine dimer + H2O => 2 2,3-dihydroxybenzoylserine + H+  (cytosol)
   MetaNetX MNXR97375

8. Iron (Fe+2) transport out via proton antiport (periplasm) (FE2t3pp)
   Fe2+ [cytosol] + H+ [periplasm] => Fe2+ [periplasm] + H+ [cytosol]
   Genes: k141_73_218
   Rhea 29439, 29440; MetaNetX MNXR99506

9. Iron (II) transport via ABC system (periplasm) (FE2abcpp)
   ATP [cytosol] + Fe2+ [periplasm] + H2O [cytosol] => ADP [cytosol] + Fe2+ [cytosol] + H+ [cytosol] + Phosphate [cytosol]
   Genes: k141_13_41 or k141_78_207
   MetaNetX MNXR99504

10. Ferroxidase (FEROc), EC 1.16.3.1
   4 Fe2+ + 4 H+ + O2 => 4 Iron (Fe3+) + 2 H2O  (cytosol)
   Genes: k141_21_117 or k141_70_68
   Rhea 11148, 11149; KEGG R00078; MetaNetX MNXR99561

11. Iron (II) transport in via proton symport (periplasm) (FE2t2pp)
   Fe2+ [periplasm] + H+ [periplasm] => Fe2+ [cytosol] + H+ [cytosol]
   Genes: k141_79_29
   Rhea 29579, 29580; MetaNetX MNXR99501

12. Ferroxidase (FEROpp), EC 1.16.3.1
   4 Fe2+ + 4 H+ + O2 => 4 Iron (Fe3+) + 2 H2O  (periplasm)
   Rhea 11148, 11149; KEGG R00078; MetaNetX MNXR99561

13. Iron (III) transport via ABC system (periplasm to cytoplasm) (FE3abcpp), EC 3.6.3.30
   ATP [cytosol] + Iron (Fe3+) [periplasm] + H2O [cytosol] => ADP [cytosol] + Iron (Fe3+) [cytosol] + H+ [cytosol] + Phosphate [cytosol]
   Genes: k141_79_12 or (k141_77_40 and k141_79_12)
   Rhea 12332, 12333; MetaNetX MNXR99525

14. Iron transport from ferric-dicitrate via ABC system (periplasm) (FE3DCITabcpp)
   ATP [cytosol] + Fe(III)dicitrate [periplasm] + H2O [cytosol] => ADP [cytosol] + 2 Citrate [cytosol] + Iron (Fe3+) [cytosol] + H+ [cytosol] + Phosphate [cytosol]
   Genes: k141_44_309 or (k141_44_309 and k141_44_310) or (k141_44_310 and k141_73_343)
   MetaNetX MNXR99508

15. Fe-enterobactin transport via ABC system (periplasm) (FEENTERabcpp), EC 3.6.3.34
   ATP [cytosol] + Fe-enterobactin [periplasm] + H2O [cytosol] => ADP [cytosol] + Fe-enterobactin [cytosol] + H+ [cytosol] + Phosphate [cytosol]
   Genes: (k141_44_309 and k141_44_310) or (k141_44_310 and k141_73_343 and k141_73_344)
   MetaNetX MNXR99546

16. Fe-enterobactin reduction (Fe(III)-unloading) (FEENTERR1)
   FADH2 + 2 Fe-enterobactin => 2 Enterochelin + FAD + 2 Fe2+ + 2 H+  (cytosol)
   MetaNetX MNXR99543

17. Enterochelin transport (secretion periplasm) (FEENTERtex)
   Enterochelin [periplasm] + H+ [periplasm] => Enterochelin [extracellular space] + H+ [cytosol]
   MetaNetX MNXR99548

18. Mercury (Hg+2) ABC transporter (periplasm) (HG2abcpp)
   ATP [cytosol] + H2O [cytosol] + Mercury charged 2 [cytosol] => ADP [cytosol] + H+ [cytosol] + Mercury charged 2 [periplasm] + Phosphate [cytosol]
   Genes: k141_19_80
   MetaNetX MNXR100623

19. Mercury (Hg+2) transport out via proton antiport (periplasm) (HG2t3pp)
   H+ [periplasm] + Mercury charged 2 [cytosol] => H+ [cytosol] + Mercury charged 2 [periplasm]
   Genes: k141_73_218
   MetaNetX MNXR100624

20. Magnesium (+2) transport in via diffusion (MG2tpp)
   Magnesium [periplasm] => Magnesium [cytosol]
   Genes: k141_29_4
   Rhea 29827, 29828; MetaNetX MNXR101507

21. Magnesium (Mg+2) ABC transporter (ubtake, periplasm) (MG2uabcpp), EC 3.6.3.2
   ATP [cytosol] + H2O [cytosol] + Magnesium [periplasm] => ADP [cytosol] + H+ [cytosol] + Magnesium [cytosol] + Phosphate [cytosol]
   Genes: k141_77_200 or (k141_29_4 and k141_44_143)
   Rhea 10260, 10261; MetaNetX MNXR101505

22. Sodium proton antiporter (H:NA is 2) (periplasm) (NAt3_2pp)
   2 H+ [periplasm] + Sodium [cytosol] => 2 H+ [cytosol] + Sodium [periplasm]
   Genes: k141_73_436
   Rhea 29251, 29252; MetaNetX MNXR101915

23. Sodium transport out via proton antiport (cytoplasm to periplasm) (NAt3pp)
   H+ [periplasm] + Sodium [cytosol] => H+ [cytosol] + Sodium [periplasm]
   Genes: k141_34_95 or k141_36_81 or k141_40_83 or k141_44_23
   Rhea 29419, 29420; MetaNetX MNXR101803

24. Ammonia reversible transport (periplasm) (NH4tpp)
   Ammonium [periplasm] <=> Ammonium [cytosol]
   Genes: none (spontaneous)
   Rhea 28747, 28748; MetaNetX MNXR101950

25. O2 transport via diffusion (periplasm) (O2tpp)
   O2 [periplasm] <=> O2 [cytosol]
   Genes: none (spontaneous)
   MetaNetX MNXR102090

26. Phosphate export via facillated diffusion (periplasm) (PItpp)
   Phosphate [cytosol] => Phosphate [periplasm]
   Genes: k141_78_213

27. Phosphate transport via ABC system (uptake, periplasm) (PIuabcpp), EC 3.6.3.27
   ATP [cytosol] + H2O [cytosol] + Phosphate [periplasm] => ADP [cytosol] + H+ [cytosol] + 2 Phosphate [cytosol]
   Genes: k141_77_21 and k141_77_22 and k141_77_23
   Rhea 24440, 24441; MetaNetX MNXR102870

28. Salmochelin S4 Fe III transport via ABC system periplasm (SALCHS4FEabcpp)
   ATP [cytosol] + H2O [cytosol] + Salmochelin-S4-Fe-III [periplasm] => ADP [cytosol] + H+ [cytosol] + Phosphate [cytosol] + Salmochelin-S4-Fe-III [cytosol]
   Genes: (k141_44_309 and k141_44_310) or (k141_44_310 and k141_73_343 and k141_73_344)
   MetaNetX MNXR104256

29. Salmochelin S4 Fe III reduction Fe III unloading (SALCHS4FER1)
   FADH2 + 2 Salmochelin-S4-Fe-III => FAD + 2 Fe2+ + 4 H+ + 2 Salmochelin-S4  (cytosol)
   MetaNetX MNXR104253

30. Salmochelin S4 transport secretion periplasm (SALCHS4tex)
   H+ [periplasm] + Salmochelin-S4 [periplasm] => H+ [cytosol] + Salmochelin-S4 [extracellular space]
   MetaNetX MNXR104261

31. Selenite transport via diffusion, cytosol (SELTt)
   Selenite [extracellular space] <=> Selenite [cytosol]
   Rhea 34891, 34892; MetaNetX MNXR104325

32. Selenatenate transport via ABC system (periplasm) (SELabcpp)
   ATP [cytosol] + H2O [cytosol] + Selenate [periplasm] => ADP [cytosol] + H+ [cytosol] + Phosphate [cytosol] + Selenate [cytosol]
   Genes: k141_59_14 or k141_77_40 or (k141_40_27 and k141_59_14)

33. SELt
   Selenate [extracellular space] <=> Selenate [cytosol]

34. Selenate transport via proton symport (periplasm) (SELtpp)
   2 H+ [periplasm] + Selenate [periplasm] => 2 H+ [cytosol] + Selenate [cytosol]
   Genes: k141_59_14
   MetaNetX MNXR104328

35. Selenite ABC transporter (periplasm) (SLNTabcpp)
   ATP [cytosol] + H2O [cytosol] + Selenite [periplasm] => ADP [cytosol] + H+ [cytosol] + Phosphate [cytosol] + Selenite [cytosol]
   Genes: k141_59_14

36. Selenite transport via proton symport (periplasm) (SLNTtpp)
   H+ [periplasm] + Selenite [periplasm] => H+ [cytosol] + Selenite [cytosol]
   Genes: k141_59_14
   MetaNetX MNXR104445

37. Sulfate transport in via proton symport (periplasm to cytoplasm) (SO4t2pp)
   H+ [periplasm] + Sulfate [periplasm] => H+ [cytosol] + Sulfate [cytosol]
   Genes: k141_44_141 or k141_78_86
   Rhea 28574, 28575; MetaNetX MNXR104466

38. Sulfate transport via ABC system (periplasm) (SULabcpp), EC 3.6.3.25
   ATP [cytosol] + H2O [cytosol] + Sulfate [periplasm] => ADP [cytosol] + H+ [cytosol] + Phosphate [cytosol] + Sulfate [cytosol]
   Genes: k141_40_90 or k141_44_138 or k141_59_14 or (k141_40_27 and k141_59_14) or (k141_40_28 and k141_77_23)
   Rhea 10192, 10193; MetaNetX MNXR104655

39. Thiosulfate transport via ABC system (periplasm) (TSULabcpp), EC 3.6.3.25
   ATP [cytosol] + H2O [cytosol] + Thiosulfate [periplasm] => ADP [cytosol] + H+ [cytosol] + Phosphate [cytosol] + Thiosulfate [cytosol]
   Genes: k141_40_90 or k141_44_138 or k141_59_14 or (k141_40_27 and k141_59_14)
   Rhea 29871, 29872; MetaNetX MNXR104964

40. Cadmium (Cd+2) ABC transporter (periplasm) (CD2abcpp), EC 3.6.3.3, 3.6.3.46
   ATP [cytosol] + Cadmium [cytosol] + H2O [cytosol] => ADP [cytosol] + Cadmium [periplasm] + H+ [cytosol] + Phosphate [cytosol]
   Genes: k141_19_80
   Rhea 12132, 12133; MetaNetX MNXR96495

41. Cadmium (+2) transport in via permease (no H+) (CD2tpp)
   Cadmium [periplasm] => Cadmium [cytosol]
   Rhea 28707, 28708; MetaNetX MNXR96499

42. Cadmium (Cd+2) transport out via proton antiport (periplasm) (CD2t3pp)
   Cadmium [cytosol] + H+ [periplasm] => Cadmium [periplasm] + H+ [cytosol]
   Genes: k141_73_218
   Rhea 28739, 28740; MetaNetX MNXR96497

43. Chloride transport out via proton antiport (2:1) (periplasm) (CLt3_2pp)
   2 Chloride [cytosol] + H+ [periplasm] => 2 Chloride [periplasm] + H+ [cytosol]
   Genes: k141_32_47 or k141_32_88
   Rhea 29567, 29568; MetaNetX MNXR96796

44. Chloride ion transport in via diffusion (periplasm) (CLtipp)
   Chloride [periplasm] => Chloride [cytosol]
   Genes: k141_32_47

45. Cobalt (Co+2) ABC transporter (periplasm) (COBALT2abcpp)
   ATP [cytosol] + Co2+ [cytosol] + H2O [cytosol] => ADP [cytosol] + Co2+ [periplasm] + H+ [cytosol] + Phosphate [cytosol]
   Genes: k141_19_80 or (k141_13_110 and k141_13_26)
   Rhea 32779, 32780; MetaNetX MNXR96819

46. Cobalt II transport via ABC system periplasm I (Cobalt2abcppI)
   ATP [cytosol] + Co2+ [periplasm] + H2O [cytosol] => ADP [cytosol] + Co2+ [cytosol] + H+ [cytosol] + Phosphate [cytosol]
   Genes: k141_73_247 or (k141_13_110 and k141_13_26)
   Rhea 32779, 32780; MetaNetX MNXR96862

47. Cobalt (Co+2) transport out via proton antiport (periplasm) (COBALT2t3pp)
   Co2+ [cytosol] + H+ [periplasm] => Co2+ [periplasm] + H+ [cytosol]
   Genes: k141_73_218
   MetaNetX MNXR96820

48. Potassium ABC transporter (periplasm) (Kabcpp), EC 3.6.3.10, 3.6.3.12
   ATP [cytosol] + H2O [cytosol] + Potassium [periplasm] => ADP [cytosol] + H+ [cytosol] + Potassium [cytosol] + Phosphate [cytosol]
   Genes: (k141_44_16 and k141_44_17) or (k141_44_15 and k141_44_16 and k141_44_17) or (k141_44_13 and k141_44_15 and k141_44_16 and k141_44_17)
   Rhea 16777, 16778; MetaNetX MNXR100657

49. Potassium transport out via proton antiport (periplasm) (Kt3pp)
   H+ [periplasm] + Potassium [cytosol] => H+ [cytosol] + Potassium [periplasm]
   Genes: k141_49_24 or k141_59_236 or k141_59_266
   Rhea 29467, 29468; MetaNetX MNXR100939

50. Potassium transport in via proton symport (periplasm) (Kt2pp)
   H+ [periplasm] + Potassium [periplasm] => H+ [cytosol] + Potassium [cytosol]
   Genes: k141_34_31 or k141_73_517
   Rhea 28490, 28491; MetaNetX MNXR100951

51. Manganese (Mn+2) transport out via proton antiport (periplasm) (MN2t3pp)
   H+ [periplasm] + Manganese [cytosol] => H+ [cytosol] + Manganese [periplasm]
   Genes: k141_73_218
   MetaNetX MNXR101669

52. Manganese Mn2 transport via ABC system periplasm (MNabc_1), EC 3.6.3.35
   ATP [cytosol] + H2O [cytosol] + Manganese [periplasm] => ADP [cytosol] + H+ [cytosol] + Manganese [cytosol] + Phosphate [cytosol]
   Genes: k141_78_135 or k141_78_207 or (k141_78_135 and k141_78_207)
   Rhea 17365, 17366; MetaNetX MNXR101680

53. Nickle (Ni+2) ABC transporter (periplasm) (NI2abcpp), EC 3.6.3.24
   ATP [cytosol] + H2O [cytosol] + Nickel [cytosol] => ADP [cytosol] + H+ [cytosol] + Nickel [periplasm] + Phosphate [cytosol]
   Genes: k141_19_80
   Rhea 15557, 15558; MetaNetX MNXR101955

54. Nickel transport via ABC system (uptake, periplasm) (NI2uabcpp), EC 3.6.3.24
   ATP [cytosol] + H2O [cytosol] + Nickel [periplasm] => ADP [cytosol] + H+ [cytosol] + Nickel [cytosol] + Phosphate [cytosol]
   Genes: k141_60_44 or k141_80_73 or (k141_13_110 and k141_13_26)
   Rhea 15557, 15558; MetaNetX MNXR101959

55. Nickle (Ni+2) transport out via proton antiport (periplasm) (NI2t3pp)
   H+ [periplasm] + Nickel [cytosol] => H+ [cytosol] + Nickel [periplasm]
   Genes: k141_73_218
   MetaNetX MNXR101956

56. Zinc (Zn+2) ABC transporter, efflux (periplasm) (ZN2abcpp), EC 3.6.3.5
   ATP [cytosol] + H2O [cytosol] + Zinc [cytosol] => ADP [cytosol] + H+ [cytosol] + Phosphate [cytosol] + Zinc [periplasm]
   Genes: k141_19_80
   Rhea 20621, 20622; MetaNetX MNXR105277

57. Zinc (Zn+2) transport via ABC system (periplasm) (ZNabcpp), EC 3.6.3.5
   ATP [cytosol] + H2O [cytosol] + Zinc [periplasm] => ADP [cytosol] + H+ [cytosol] + Phosphate [cytosol] + Zinc [cytosol]
   Genes: k141_78_135 or (k141_78_135 and k141_78_207)
   Rhea 29795, 29796; MetaNetX MNXR105281

58. Zinc (Zn+2) transport out via proton antiport (periplasm) (ZN2t3pp)
   H+ [periplasm] + Zinc [cytosol] => H+ [cytosol] + Zinc [periplasm]
   Genes: k141_73_218
   Rhea 28839, 28840; MetaNetX MNXR105278